Metabolic pathways - Paramecium tetraurelia (part 3 of 6)
KEGG pathway ptm01100
Organism: Paramecium tetraurelia (Eukaryotes > Protists > Alveolates > Ciliates)
Genes are placed on KEGG's reference pathway by orthology. The organism may not use every step.

Guanine ribonucleotide biosynthesis, IMP => GDP,GTP (module M00050, partly present)
4. GDP <=> GTP. ATP + GDP <=> ADP + GTP (R00330, EC 2.7.4.6). Catalysed by nucleoside-diphosphate kinase: GSPATT00001168001, GSPATT00001251001, GSPATT00002781001, GSPATT00002851001, GSPATT00002977001, GSPATT00003072001, GSPATT00004676001, GSPATT00004758001; adenylate/nucleoside-diphosphate kinase: GSPATT00026080001, GSPATT00026255001.

Inositol phosphate metabolism, PI=> PIP2 => Ins(1,4,5)P3 => Ins(1,3,4,5)P4 (module M00130, partly present)
1. 1-Phosphatidyl-D-myo-inositol <=> 1-Phosphatidyl-1D-myo-inositol 4-phosphate. ATP + 1-Phosphatidyl-D-myo-inositol <=> ADP + 1-Phosphatidyl-1D-myo-inositol 4-phosphate (R03361, EC 2.7.1.67). Catalysed by phosphatidylinositol 4-kinase A: GSPATT00029485001; phosphatidylinositol 4-kinase B: GSPATT00000433001, GSPATT00000683001, GSPATT00002101001, GSPATT00004100001, GSPATT00005667001, GSPATT00006341001, GSPATT00006568001, GSPATT00007811001, GSPATT00007965001, GSPATT00009663001, GSPATT00010804001, GSPATT00011117001, GSPATT00011560001, GSPATT00020399001, GSPATT00023118001, GSPATT00023634001, GSPATT00025087001, GSPATT00025827001, GSPATT00027213001, GSPATT00032462001, GSPATT00035938001, GSPATT00036199001, PTMB.108c.
2. 1-Phosphatidyl-1D-myo-inositol 4-phosphate <=> 1-Phosphatidyl-D-myo-inositol 4,5-bisphosphate. ATP + 1-Phosphatidyl-1D-myo-inositol 4-phosphate <=> ADP + 1-Phosphatidyl-D-myo-inositol 4,5-bisphosphate (R03469, EC 2.7.1.68). Catalysed by 1-phosphatidylinositol-4-phosphate 5-kinase: GSPATT00000655001, GSPATT00000714001, GSPATT00004271001, GSPATT00005572001, GSPATT00006031001, GSPATT00006938001, GSPATT00006945001, GSPATT00010565001, GSPATT00010924001, GSPATT00010975001, GSPATT00013442001, GSPATT00014408001, GSPATT00014456001, GSPATT00014678001, GSPATT00015691001, GSPATT00019508001, GSPATT00019649001, GSPATT00020951001, GSPATT00022539001, GSPATT00032331001, GSPATT00033281001, GSPATT00035744001, GSPATT00036728001.
3. 1-Phosphatidyl-D-myo-inositol 4,5-bisphosphate <=> D-myo-Inositol 1,4,5-trisphosphate. 1-Phosphatidyl-D-myo-inositol 4,5-bisphosphate + H2O <=> D-myo-Inositol 1,4,5-trisphosphate + 1,2-Diacyl-sn-glycerol (R03435, EC 3.1.4.11). Catalysed by phosphatidylinositol phospholipase C, delta: GSPATT00008002001, GSPATT00029973001, GSPATT00030070001, GSPATT00031253001, GSPATT00031342001, GSPATT00034681001.
4. D-myo-Inositol 1,4,5-trisphosphate <=> 1D-myo-Inositol 1,3,4,5-tetrakisphosphate. Reaction R03433. No gene is listed for this step.

Glutathione biosynthesis, glutamate => glutathione (module M00118, partly present)
1. L-Glutamate <=> gamma-L-Glutamyl-L-cysteine. ATP + L-Glutamate + L-Cysteine <=> ADP + Orthophosphate + gamma-L-Glutamyl-L-cysteine (R00894, EC 6.3.2.2). Catalysed by glutamate---cysteine ligase catalytic subunit: GSPATT00008629001.
2. gamma-L-Glutamyl-L-cysteine <=> Glutathione. ATP + gamma-L-Glutamyl-L-cysteine + Glycine <=> ADP + Orthophosphate + Glutathione (R00497, EC 6.3.2.3). Catalysed by glutathione synthase: GSPATT00028262001.

Phosphatidylcholine (PC) biosynthesis, choline => PC (module M00090, partly present)
1. Choline <=> Choline phosphate. ATP + Choline <=> ADP + Choline phosphate (R01021, EC 2.7.1.32). Catalysed by choline/ethanolamine kinase: GSPATT00012263001, GSPATT00021199001, GSPATT00028119001, GSPATT00034916001.
2. Choline phosphate <=> CDP-choline. CTP + Choline phosphate <=> Diphosphate + CDP-choline (R01890, EC 2.7.7.15). Catalysed by choline-phosphate cytidylyltransferase: GSPATT00009446001, GSPATT00019916001.
3. CDP-choline <=> Phosphatidylcholine. Reaction R01321. No gene is listed for this step.

Phosphatidylethanolamine (PE) biosynthesis, PA => PS => PE (module M00093, partly present)
1. Phosphatidate <=> CDP-diacylglycerol. CTP + Phosphatidate <=> Diphosphate + CDP-diacylglycerol (R01799, EC 2.7.7.41). Catalysed by phosphatidate cytidylyltransferase: GSPATT00023276001, GSPATT00024071001, GSPATT00026509001.
2. CDP-diacylglycerol <=> Phosphatidylserine. Reaction R01800. No gene is listed for this step.
3. Phosphatidylserine <=> Phosphatidylethanolamine. Phosphatidylserine <=> Phosphatidylethanolamine + CO2 (R02055, EC 4.1.1.65). Catalysed by phosphatidylserine decarboxylase: GSPATT00020113001, GSPATT00022345001, GSPATT00025396001, GSPATT00031576001.

Further reactions
* Acetyl-[acyl-carrier protein] + Malonyl-[acyl-carrier protein] <=> Acetoacetyl-[acp]. Acetyl-[acyl-carrier protein] + Malonyl-[acyl-carrier protein] <=> Acetoacetyl-[acp] + CO2 + Acyl-carrier protein (R04355, EC 2.3.1.179). Catalysed by 3-oxoacyl-[acyl-carrier-protein] synthase II: GSPATT00022935001.
* Butyryl-[acp] + Malonyl-[acyl-carrier protein] <=> 3-Oxohexanoyl-[acp]. Butyryl-[acp] + Malonyl-[acyl-carrier protein] <=> 3-Oxohexanoyl-[acp] + CO2 + Acyl-carrier protein (R04952, EC 2.3.1.179). Catalysed by 3-oxoacyl-[acyl-carrier-protein] synthase II: GSPATT00022935001.
* Hexanoyl-[acp] + Malonyl-[acyl-carrier protein] <=> 3-Oxooctanoyl-[acp]. Hexanoyl-[acp] + Malonyl-[acyl-carrier protein] <=> 3-Oxooctanoyl-[acp] + CO2 + Acyl-carrier protein (R04957, EC 2.3.1.179). Catalysed by 3-oxoacyl-[acyl-carrier-protein] synthase II: GSPATT00022935001.
* Octanoyl-[acp] + Malonyl-[acyl-carrier protein] <=> 3-Oxodecanoyl-[acp]. Octanoyl-[acp] + Malonyl-[acyl-carrier protein] <=> 3-Oxodecanoyl-[acp] + CO2 + Acyl-carrier protein (R04960, EC 2.3.1.179). Catalysed by 3-oxoacyl-[acyl-carrier-protein] synthase II: GSPATT00022935001.
* Decanoyl-[acp] + Malonyl-[acyl-carrier protein] <=> 3-Oxododecanoyl-[acp]. Decanoyl-[acp] + Malonyl-[acyl-carrier protein] <=> 3-Oxododecanoyl-[acp] + CO2 + Acyl-carrier protein (R04963, EC 2.3.1.179). Catalysed by 3-oxoacyl-[acyl-carrier-protein] synthase II: GSPATT00022935001.
* Dodecanoyl-[acyl-carrier protein] + Malonyl-[acyl-carrier protein] <=> 3-Oxotetradecanoyl-[acp]. Dodecanoyl-[acyl-carrier protein] + Malonyl-[acyl-carrier protein] <=> 3-Oxotetradecanoyl-[acp] + CO2 + Acyl-carrier protein (R04726, EC 2.3.1.179). Catalysed by 3-oxoacyl-[acyl-carrier-protein] synthase II: GSPATT00022935001.
* Tetradecanoyl-[acp] + Malonyl-[acyl-carrier protein] <=> 3-Oxohexadecanoyl-[acp]. Tetradecanoyl-[acp] + Malonyl-[acyl-carrier protein] <=> 3-Oxohexadecanoyl-[acp] + CO2 + Acyl-carrier protein (R04968, EC 2.3.1.179). Catalysed by 3-oxoacyl-[acyl-carrier-protein] synthase II: GSPATT00022935001.
* (25R)-3alpha,7alpha,12alpha-Trihydroxy-5beta-cholestan-26-oyl-CoA <=> (25S)-3alpha,7alpha,12alpha-Trihydroxy-5beta-cholestan-26-oyl-CoA (R08734, EC 5.1.99.4). Catalysed by alpha-methylacyl-CoA racemase: GSPATT00002173001, GSPATT00006632001.
* 3alpha,7alpha,12alpha-Trihydroxy-5beta-24-oxocholestanoyl-CoA <=> Choloyl-CoA. Propanoyl-CoA + Choloyl-CoA <=> CoA + 3alpha,7alpha,12alpha-Trihydroxy-5beta-24-oxocholestanoyl-CoA (R03719, EC 2.3.1.176). Catalysed by sterol carrier protein 2: GSPATT00007456001, GSPATT00019162001.
* (25R)-3alpha,7alpha-Dihydroxy-5beta-cholestanoyl-CoA <=> (25S)-3alpha,7alpha-Dihydroxy-5beta-cholestanoyl-CoA (R08739, EC 5.1.99.4). Catalysed by alpha-methylacyl-CoA racemase: GSPATT00002173001, GSPATT00006632001.
* 3alpha,7alpha-Dihydroxy-5beta-24-oxocholestanoyl-CoA <=> Chenodeoxycholoyl-CoA. Propanoyl-CoA + Chenodeoxycholoyl-CoA <=> CoA + 3alpha,7alpha-Dihydroxy-5beta-24-oxocholestanoyl-CoA (R04811, EC 2.3.1.176). Catalysed by sterol carrier protein 2: GSPATT00007456001, GSPATT00019162001.
* 4alpha-Methyl-5alpha-ergosta-8,14,24(28)-trien-3beta-ol <=> 4alpha-Methylfecosterol. 4alpha-Methyl-5alpha-ergosta-8,14,24(28)-trien-3beta-ol + NADPH + H+ <=> 4alpha-Methylfecosterol + NADP+ (R07483, EC 1.3.1.70). Catalysed by Delta14-sterol reductase: GSPATT00000886001.
* 4alpha-Methylfecosterol <=> 24-Methylenelophenol (R07484, EC 5.3.3.5). Catalysed by cholestenol Delta-isomerase: GSPATT00001804001, GSPATT00005258001.
* Delta7-Avenasterol <=> 5-Dehydroavenasterol. Delta7-Avenasterol + 2 Ferrocytochrome b5 + Oxygen + 2 H+ <=> 5-Dehydroavenasterol + 2 Ferricytochrome b5 + 2 H2O (R07486, EC 1.14.19.20). Catalysed by Delta7-sterol 5-desaturase: GSPATT00009441001, GSPATT00010502001, GSPATT00010676001, GSPATT00019457001, GSPATT00019548001, GSPATT00024717001, GSPATT00029323001.
* Episterol <=> 5-Dehydroepisterol. Episterol + 2 Ferrocytochrome b5 + Oxygen + 2 H+ <=> 5-Dehydroepisterol + 2 Ferricytochrome b5 + 2 H2O (R07491, EC 1.14.19.20). Catalysed by Delta7-sterol 5-desaturase: GSPATT00009441001, GSPATT00010502001, GSPATT00010676001, GSPATT00019457001, GSPATT00019548001, GSPATT00024717001, GSPATT00029323001.
* 4,4-Dimethyl-5alpha-cholesta-8,14,24-trien-3beta-ol <=> 14-Demethyllanosterol. 14-Demethyllanosterol + NADP+ <=> 4,4-Dimethyl-5alpha-cholesta-8,14,24-trien-3beta-ol + NADPH + H+ (R05639, EC 1.3.1.70). Catalysed by Delta14-sterol reductase: GSPATT00000886001.
* 5alpha-Cholest-8-en-3beta-ol <=> Lathosterol. Lathosterol <=> 5alpha-Cholest-8-en-3beta-ol (R03353, EC 5.3.3.5). Catalysed by cholestenol Delta-isomerase: GSPATT00001804001, GSPATT00005258001.
* Lathosterol <=> 7-Dehydrocholesterol. Lathosterol + 2 Ferrocytochrome b5 + Oxygen + 2 H+ <=> 7-Dehydrocholesterol + 2 Ferricytochrome b5 + 2 H2O (R07215, EC 1.14.19.20). Catalysed by Delta7-sterol 5-desaturase: GSPATT00009441001, GSPATT00010502001, GSPATT00010676001, GSPATT00019457001, GSPATT00019548001, GSPATT00024717001, GSPATT00029323001.
* OPC8-CoA <=> trans-2-Enoyl-OPC8-CoA. OPC8-CoA + FAD <=> trans-2-Enoyl-OPC8-CoA + FADH2 (R07888, EC 1.3.3.6). Catalysed by acyl-CoA oxidase: GSPATT00003865001, GSPATT00006036001, GSPATT00008108001, GSPATT00008387001, GSPATT00008491001, GSPATT00009871001, GSPATT00012079001, GSPATT00012935001, GSPATT00021734001, GSPATT00023280001, GSPATT00024907001, GSPATT00026413001, GSPATT00029604001, GSPATT00030628001, GSPATT00030730001, GSPATT00034456001, GSPATT00039368001.
* 3-Oxo-OPC8-CoA <=> OPC6-CoA. OPC6-CoA + Acetyl-CoA <=> CoA + 3-Oxo-OPC8-CoA (R07891, EC 2.3.1.16). Catalysed by acetyl-CoA acyltransferase 1: GSPATT00023190001, GSPATT00023999001, GSPATT00039675001.
* OPC6-CoA <=> trans-2-Enoyl-OPC6-CoA. OPC6-CoA + FAD <=> trans-2-Enoyl-OPC6-CoA + FADH2 (R07892, EC 1.3.3.6). Catalysed by acyl-CoA oxidase: GSPATT00003865001, GSPATT00006036001, GSPATT00008108001, GSPATT00008387001, GSPATT00008491001, GSPATT00009871001, GSPATT00012079001, GSPATT00012935001, GSPATT00021734001, GSPATT00023280001, GSPATT00024907001, GSPATT00026413001, GSPATT00029604001, GSPATT00030628001, GSPATT00030730001, GSPATT00034456001, GSPATT00039368001.
* 3-Oxo-OPC6-CoA <=> OPC4-CoA. OPC4-CoA + Acetyl-CoA <=> CoA + 3-Oxo-OPC6-CoA (R07895, EC 2.3.1.16). Catalysed by acetyl-CoA acyltransferase 1: GSPATT00023190001, GSPATT00023999001, GSPATT00039675001.
* OPC4-CoA <=> trans-2-Enoyl-OPC4-CoA. OPC4-CoA + FAD <=> trans-2-Enoyl-OPC4-CoA + FADH2 (R07896, EC 1.3.3.6). Catalysed by acyl-CoA oxidase: GSPATT00003865001, GSPATT00006036001, GSPATT00008108001, GSPATT00008387001, GSPATT00008491001, GSPATT00009871001, GSPATT00012079001, GSPATT00012935001, GSPATT00021734001, GSPATT00023280001, GSPATT00024907001, GSPATT00026413001, GSPATT00029604001, GSPATT00030628001, GSPATT00030730001, GSPATT00034456001, GSPATT00039368001.
* 3-Oxo-OPC4-CoA <=> (+)-7-Isojasmonic acid CoA. (+)-7-Isojasmonic acid CoA + Acetyl-CoA <=> CoA + 3-Oxo-OPC4-CoA (R07899, EC 2.3.1.16). Catalysed by acetyl-CoA acyltransferase 1: GSPATT00023190001, GSPATT00023999001, GSPATT00039675001.
* 2-Oxoglutarate <=> L-Glutamate. L-Glutamate + NADP+ + H2O <=> 2-Oxoglutarate + Ammonia + NADPH + H+ (R00248, EC 1.4.1.3). Catalysed by glutamate dehydrogenase (NAD(P)+): GSPATT00012182001, GSPATT00015600001, GSPATT00030062001, GSPATT00031334001.
* 7,8-Dihydroneopterin 3'-triphosphate <=> 7,8-Dihydroneopterin. 7,8-Dihydroneopterin 3'-triphosphate + 3 H2O <=> 7,8-Dihydroneopterin + 3 Orthophosphate (R04620, EC 3.1.3.1). Catalysed by alkaline phosphatase D: GSPATT00007691001, GSPATT00013352001, GSPATT00021502001.
* Dihydropteroate <=> Dihydrofolate. ATP + Dihydropteroate + L-Glutamate <=> ADP + Orthophosphate + Dihydrofolate (R02237, EC 6.3.2.12, 6.3.2.17). Catalysed by dihydrofolate synthase / folylpolyglutamate synthase: GSPATT00003991001.
* Dihydrofolate <=> Tetrahydrofolate. Tetrahydrofolate + NAD+ <=> Dihydrofolate + NADH + H+ (R00936, EC 1.5.1.3). Catalysed by dihydrofolate reductase / thymidylate synthase: GSPATT00019973001.
* Dihydrofolate <=> Tetrahydrofolate. Tetrahydrofolate + NADP+ <=> Dihydrofolate + NADPH + H+ (R00939, EC 1.5.1.3). Catalysed by dihydrofolate reductase / thymidylate synthase: GSPATT00019973001.
* 4-Methylthio-2-oxobutanoic acid <=> L-Methionine. 4-Methylthio-2-oxobutanoic acid + L-Glutamate <=> L-Methionine + 2-Oxoglutarate (R07396, EC 2.6.1.5). Catalysed by tyrosine aminotransferase: GSPATT00000348001, GSPATT00003669001, GSPATT00006392001, GSPATT00009705001, PTMB.175c.
* 3-Methyl-2-oxobutanoic acid <=> L-Valine. L-Valine + 2-Oxoglutarate <=> 3-Methyl-2-oxobutanoic acid + L-Glutamate (R01214, EC 2.6.1.42). Catalysed by branched-chain amino acid aminotransferase: GSPATT00001478001, GSPATT00002576001, GSPATT00009353001, GSPATT00018967001, GSPATT00024503001, GSPATT00024529001.
* (S)-3-Methyl-2-oxopentanoic acid <=> L-Isoleucine. L-Isoleucine + 2-Oxoglutarate <=> (S)-3-Methyl-2-oxopentanoic acid + L-Glutamate (R02199, EC 2.6.1.42). Catalysed by branched-chain amino acid aminotransferase: GSPATT00001478001, GSPATT00002576001, GSPATT00009353001, GSPATT00018967001, GSPATT00024503001, GSPATT00024529001.
* Glycine <=> L-Serine. 5,10-Methylenetetrahydrofolate + Glycine + H2O <=> Tetrahydrofolate + L-Serine (R00945, EC 2.1.2.1). Catalysed by glycine hydroxymethyltransferase: GSPATT00030051001, GSPATT00031323001, GSPATT00036300001, GSPATT00037825001.
* L-2-Aminoadipate 6-semialdehyde <=> N6-(L-1,3-Dicarboxypropyl)-L-lysine. N6-(L-1,3-Dicarboxypropyl)-L-lysine + NADP+ + H2O <=> L-Glutamate + L-2-Aminoadipate 6-semialdehyde + NADPH + H+ (R02315, EC 1.5.1.10). Catalysed by saccharopine dehydrogenase (NADP+, L-glutamate forming): GSPATT00022932001.
* alpha-D-Glucose 6-phosphate <=> beta-D-Glucose 6-phosphate (R02739, EC 5.3.1.9). Catalysed by glucose-6-phosphate isomerase: GSPATT00011294001.
* 2-Phosphoglycolate <=> Glycolate. 2-Phosphoglycolate + H2O <=> Glycolate + Orthophosphate (R01334, EC 3.1.3.18). Catalysed by phosphoglycolate phosphatase: GSPATT00013144001.
* Glycolate + Oxygen <=> Glyoxylate + Hydrogen peroxide (R00475, EC 1.1.3.15). Catalysed by (S)-2-hydroxy-acid oxidase: GSPATT00017760001.
* D-Glycerate <=> 3-Phospho-D-glycerate. ATP + D-Glycerate <=> ADP + 3-Phospho-D-glycerate (R01514, EC 2.7.1.31). Catalysed by D-glycerate 3-kinase: GSPATT00014444001.
* Malonyl-[acp] methyl ester <=> 3-Ketoglutaryl-[acp] methyl ester. Malonyl-[acp] methyl ester + Malonyl-[acyl-carrier protein] <=> 3-Ketoglutaryl-[acp] methyl ester + CO2 + Acyl-carrier protein (R10115, EC 2.3.1.179). Catalysed by 3-oxoacyl-[acyl-carrier-protein] synthase II: GSPATT00022935001.
* Glutaryl-[acp] methyl ester <=> 3-Ketopimeloyl-[acp] methyl ester. Glutaryl-[acp] methyl ester + Malonyl-[acyl-carrier protein] <=> 3-Ketopimeloyl-[acp] methyl ester + CO2 + Acyl-carrier protein (R10119, EC 2.3.1.179). Catalysed by 3-oxoacyl-[acyl-carrier-protein] synthase II: GSPATT00022935001.
* Riboflavin <=> FMN. ATP + Riboflavin <=> ADP + FMN (R00549, EC 2.7.1.26). Catalysed by riboflavin kinase: GSPATT00018868001.
* FMN <=> FAD. ATP + FMN <=> Diphosphate + FAD (R00161, EC 2.7.7.2). Catalysed by FAD synthetase: GSPATT00015809001.
* 1-Phosphatidyl-D-myo-inositol <=> (GlcNAc)1 (Ino-P)1. UDP-N-acetyl-D-glucosamine + 1-Phosphatidyl-D-myo-inositol <=> UDP + G00143 (R05916, EC 2.4.1.198). Catalysed by phosphatidylinositol N-acetylglucosaminyltransferase subunit A: GSPATT00001670001, GSPATT00014161001, GSPATT00028092001; phosphatidylinositol N-acetylglucosaminyltransferase subunit C: GSPATT00029035001; phosphatidylinositol N-acetylglucosaminyltransferase subunit P: GSPATT00029205001, GSPATT00030989001; dolichol phosphate-mannose biosynthesis regulatory protein: GSPATT00001838001.
* (GlcNAc)1 (Ino-P)1 <=> (GlcN)1 (Ino-P)1. G00143 + H2O <=> G00144 + Acetate (R05917, EC 3.5.1.89). Catalysed by N-acetylglucosaminylphosphatidylinositol deacetylase: GSPATT00009494001, GSPATT00019956001.
* (GlcN)1 (Ino(acyl)-P)1 <=> (GlcN)1 (Ino(acyl)-P)1 (Man)1. Dolichyl phosphate D-mannose + G00145 <=> Dolichyl phosphate + G00146 (R05919, EC 2.4.1.-). Catalysed by GPI mannosyltransferase 1 subunit M: GSPATT00021651001, GSPATT00023338001.
* (GlcN)1 (Ino(acyl)-P)1 (Man)1 <=> (GlcN)1 (Ino(acyl)-P)1 (Man)2. G00146 + Dolichyl phosphate D-mannose <=> G13128 + Dolichyl phosphate (R12350, EC 2.4.1.-). Catalysed by GPI mannosyltransferase 2: GSPATT00036514001.
* (GlcN)1 (Ino(acyl)-P)1 (Man)2 (EtN)1 (P)1 <=> (GlcN)1 (Ino(acyl)-P)1 (Man)3 (EtN)1 (P)1. Dolichyl phosphate D-mannose + G00148 <=> Dolichyl phosphate + G00149 (R05922, EC 2.4.1.-). Catalysed by GPI mannosyltransferase 3: GSPATT00026376001.
* (GlcN)1 (Ino(acyl)-P)1 (Man)3 (EtN)1 (P)1 <=> (GlcN)1 (Ino(acyl)-P)1 (Man)3 (EtN)2 (P)2. Phosphatidylethanolamine + G00149 <=> 1,2-Diacyl-sn-glycerol + G13044 (R08107, EC 2.7.-.-). Catalysed by GPI ethanolamine phosphate transferase 3 subunit O: GSPATT00002174001, GSPATT00004326001, GSPATT00006633001, GSPATT00013733001, GSPATT00014180001, GSPATT00019020001, GSPATT00037186001.
* 4-Hydroxybenzoate + all-trans-Polyprenyl diphosphate <=> 4-Hydroxy-3-polyprenylbenzoate. all-trans-Polyprenyl diphosphate + 4-Hydroxybenzoate <=> 4-Hydroxy-3-polyprenylbenzoate + Diphosphate (R05000, EC 2.5.1.39). Catalysed by 4-hydroxybenzoate polyprenyltransferase: GSPATT00019563001.
* UDP-glucose <=> UDP-glucuronate. UDP-glucose + H2O + 2 NAD+ <=> UDP-glucuronate + 2 NADH + 2 H+ (R00286, EC 1.1.1.22). Catalysed by UDPglucose 6-dehydrogenase: GSPATT00025077001, GSPATT00036211001.
* 5-Carboxy-2-pentenoyl-CoA <=> (3S)-3-Hydroxyadipyl-CoA. 5-Carboxy-2-pentenoyl-CoA + H2O <=> (3S)-3-Hydroxyadipyl-CoA (R06942, EC 4.2.1.17). Catalysed by enoyl-CoA hydratase: GSPATT00010432001, GSPATT00037598001.
* Coproporphyrinogen III <=> Coproporphyrin III. Coproporphyrinogen III + 3 Oxygen <=> Coproporphyrin III + 3 Hydrogen peroxide (R04178, EC 1.3.3.15). Catalysed by protoporphyrinogen/coproporphyrinogen III oxidase: GSPATT00019630001.
* Coproporphyrin III <=> Fe-coproporphyrin III. Fe-coproporphyrin III + 2 H+ <=> Coproporphyrin III + Fe2+ (R11329, EC 4.99.1.9). Catalysed by protoporphyrin/coproporphyrin ferrochelatase: GSPATT00000033001, PTMB.433c.
* Deamino-NAD+ <=> NAD+. ATP + Deamino-NAD+ + L-Glutamine + H2O <=> AMP + Diphosphate + NAD+ + L-Glutamate (R00257, EC 6.3.5.1). Catalysed by NAD+ synthase (glutamine-hydrolysing): GSPATT00009199001, GSPATT00017670001.
* (2S,3R)-3-Hydroxybutane-1,2,3-tricarboxylate <=> Succinate. (2S,3R)-3-Hydroxybutane-1,2,3-tricarboxylate <=> Pyruvate + Succinate (R00409, EC 4.1.3.30). Catalysed by isocitrate/methylisocitrate lyase: GSPATT00017260001, GSPATT00019454001; methylisocitrate lyase: GSPATT00025025001, GSPATT00036256001.
* 3,4-Dihydroxy-5-polyprenylbenzoate <=> 3-Methoxy-4-hydroxy-5-polyprenylbenzoate. 3,4-Dihydroxy-5-polyprenylbenzoate + S-Adenosyl-L-methionine <=> 3-Methoxy-4-hydroxy-5-polyprenylbenzoate + S-Adenosyl-L-homocysteine (R08771, EC 2.1.1.114). Catalysed by polyprenyldihydroxybenzoate methyltransferase / 3-demethylubiquinol 3-O-methyltransferase: GSPATT00008980001.
* 3-Methoxy-4-hydroxy-5-polyprenylbenzoate <=> 2-Polyprenyl-6-methoxyphenol. 3-Methoxy-4-hydroxy-5-polyprenylbenzoate <=> 2-Polyprenyl-6-methoxyphenol + CO2 (R08772, EC 4.1.1.130). Catalysed by 4-hydroxy-3-methoxy-5-polyprenylbenzoate decarboxylase: GSPATT00020312001, GSPATT00023557001.
* 2-Polyprenyl-3-methyl-5-hydroxy-6-methoxy-1,4-benzoquinone <=> Ubiquinone. 2-Polyprenyl-3-methyl-5-hydroxy-6-methoxy-1,4-benzoquinone + S-Adenosyl-L-methionine <=> Ubiquinone + S-Adenosyl-L-homocysteine (R08781, EC 2.1.1.64). Catalysed by polyprenyldihydroxybenzoate methyltransferase / 3-demethylubiquinol 3-O-methyltransferase: GSPATT00008980001.
* Oxaloacetate <=> Phosphoenolpyruvate. ATP + Oxaloacetate <=> ADP + Phosphoenolpyruvate + CO2 (R00341, EC 4.1.1.49). Catalysed by phosphoenolpyruvate carboxykinase (ATP): GSPATT00007321001, GSPATT00013074001, GSPATT00015084001, GSPATT00015362001, GSPATT00015873001, GSPATT00027885001, GSPATT00031820001.
* 2-Oxo-3-hydroxy-4-phosphobutanoate <=> O-Phospho-4-hydroxy-L-threonine. O-Phospho-4-hydroxy-L-threonine + 2-Oxoglutarate <=> 2-Oxo-3-hydroxy-4-phosphobutanoate + L-Glutamate (R05085, EC 2.6.1.52). Catalysed by phosphoserine aminotransferase: GSPATT00009088001, GSPATT00030058001.
* Pyridoxine phosphate <=> Pyridoxal phosphate. Pyridoxine phosphate + Oxygen <=> Hydrogen peroxide + Pyridoxal phosphate (R00278, EC 1.4.3.5). Catalysed by pyridoxamine 5'-phosphate oxidase: GSPATT00005084001.
* Phosphoenolpyruvate <=> 3-Phosphonopyruvate (R00661, EC 5.4.2.9). Catalysed by phosphoenolpyruvate phosphomutase: GSPATT00017928001, GSPATT00022184001.
* 3-Phosphonopyruvate <=> Phosphonoacetaldehyde. 3-Phosphonopyruvate <=> Phosphonoacetaldehyde + CO2 (R04053, EC 4.1.1.82). Catalysed by phosphonopyruvate decarboxylase: GSPATT00025990001, GSPATT00026172001.
* AMP <=> IMP. AMP + H2O <=> IMP + Ammonia (R00181, EC 3.5.4.6). Catalysed by AMP deaminase: GSPATT00017808001, GSPATT00021209001, GSPATT00021210001, GSPATT00022079001, GSPATT00038160001.
* IMP <=> Inosine. IMP + H2O <=> Inosine + Orthophosphate (R01126, EC 3.1.3.5). Catalysed by 5'-nucleotidase: GSPATT00012806001, GSPATT00018259001, GSPATT00032708001.
* AMP <=> Adenosine. AMP + H2O <=> Adenosine + Orthophosphate (R00183, EC 3.1.3.5). Catalysed by 5'-nucleotidase: GSPATT00012806001, GSPATT00018259001, GSPATT00032708001.
* Thiamin monophosphate <=> Thiamine. Thiamin monophosphate + H2O <=> Thiamine + Orthophosphate (R02135, EC 3.1.3.2). Catalysed by acid phosphatase: GSPATT00015858001, GSPATT00022165001, GSPATT00025373001.
* Thiamine <=> Thiamin diphosphate. ATP + Thiamine <=> AMP + Thiamin diphosphate (R00619, EC 2.7.6.2). Catalysed by thiamine pyrophosphokinase: GSPATT00022055001.
* L-Tryptophan <=> Tryptamine. L-Tryptophan <=> Tryptamine + CO2 (R00685, EC 4.1.1.105, 4.1.1.28). Catalysed by aromatic-L-amino-acid/L-tryptophan decarboxylase: GSPATT00035189001.
* 2-trans,6-trans-Farnesal <=> Farnesoic acid. 2-trans,6-trans-Farnesal + NAD+ + H2O <=> Farnesoic acid + NADH + H+ (R08146, EC 1.2.1.3). Catalysed by aldehyde dehydrogenase (NAD+): GSPATT00012439001.
* Uracil <=> 5,6-Dihydrouracil. 5,6-Dihydrouracil + NADP+ <=> Uracil + NADPH + H+ (R00978, EC 1.3.1.2). Catalysed by dihydropyrimidine dehydrogenase (NADP+): GSPATT00007208001.
* Thymine <=> (R)-5,6-Dihydrothymine. (R)-5,6-Dihydrothymine + NADP+ <=> Thymine + NADPH + H+ (R01415, EC 1.3.1.2). Catalysed by dihydropyrimidine dehydrogenase (NADP+): GSPATT00007208001.
* (S)-Dihydroorotate <=> Orotate. (S)-Dihydroorotate + Quinone <=> Orotate + Hydroquinone (R01868, EC 1.3.5.2). Catalysed by dihydroorotate dehydrogenase: GSPATT00019604001.
* Isocitrate <=> Glyoxylate. Isocitrate <=> Succinate + Glyoxylate (R00479, EC 4.1.3.1). Catalysed by isocitrate/methylisocitrate lyase: GSPATT00017260001, GSPATT00019454001.
* (S)-Allantoin <=> Allantoate. (S)-Allantoin + H2O <=> Allantoate (R02425, EC 3.5.2.5). Catalysed by allantoinase: GSPATT00004993001, GSPATT00020161001.
* Amylose <=> Starch (R02110, EC 2.4.1.18). Catalysed by 1,4-alpha-glucan branching enzyme: GSPATT00021358001, GSPATT00027594001, GSPATT00028317001, GSPATT00031944001, GSPATT00032627001, GSPATT00033746001, GSPATT00036828001.
* (Gal)1 (GlcNAc)2 (S)1 <=> (Gal)1 (GlcNAc)1 (S)1. G13074 + H2O <=> G01391 + N-Acetyl-D-glucosamine (R07809, EC 3.2.1.52). Catalysed by hexosaminidase: GSPATT00000875001, GSPATT00008123001, GSPATT00008694001, GSPATT00011804001.
* (Gal)1 (GlcNAc)2 (S)2 <=> (Gal)1 (GlcNAc)1 (S)1. G13073 + H2O <=> G01391 + N-Acetyl-D-glucosamine 6-sulfate (R07810, EC 3.2.1.52). Catalysed by hexosaminidase: GSPATT00000875001, GSPATT00008123001, GSPATT00008694001, GSPATT00011804001.
* L-Tyrosine <=> Tyramine. L-Tyrosine <=> Tyramine + CO2 (R00736, EC 4.1.1.28). Catalysed by aromatic-L-amino-acid/L-tryptophan decarboxylase: GSPATT00035189001.
* Ammonia <=> L-Glutamine. ATP + L-Glutamate + Ammonia <=> ADP + Orthophosphate + L-Glutamine (R00253, EC 6.3.1.2). Catalysed by glutamine synthetase: GSPATT00007607001, GSPATT00011529001, GSPATT00015124001, GSPATT00023194001, GSPATT00023993001, GSPATT00025766001, GSPATT00034180001, GSPATT00036927001, GSPATT00037957001.
* (2R)-3-Sulfolactate <=> 3-Sulfopyruvate. (2R)-3-Sulfolactate + NAD+ <=> 3-Sulfopyruvate + NADH + H+ (R07136, EC 1.1.1.37). Catalysed by malate dehydrogenase: GSPATT00010909001, GSPATT00022468001, GSPATT00028542001, GSPATT00032410001, GSPATT00033909001, GSPATT00036328001; malate dehydrogenase: GSPATT00014396001.
* Dihydroceramide <=> N-Acylsphingosine. Dihydroceramide + 2 Ferrocytochrome b5 + Oxygen + 2 H+ <=> N-Acylsphingosine + 2 Ferricytochrome b5 + 2 H2O (R06519, EC 1.14.19.17). Catalysed by sphingolipid 4-desaturase/C4-monooxygenase: GSPATT00017857001, GSPATT00020602001, GSPATT00022121001, GSPATT00027264001.
* (Glc)3 (GlcNAc)2 (Man)9 (Asn)1 <=> (Glc)2 (GlcNAc)2 (Man)9 (Asn)1. H2O + G00009 <=> beta-D-Glucose + G00171 (R05979, EC 3.2.1.106). Catalysed by mannosyl-oligosaccharide glucosidase: GSPATT00008864001, GSPATT00018064001.
* 3-Aminopropanal <=> beta-Alanine. 3-Aminopropanal + NAD+ + H2O <=> beta-Alanine + NADH + H+ (R00904, EC 1.2.1.3). Catalysed by aldehyde dehydrogenase (NAD+): GSPATT00012439001; aldehyde dehydrogenase family 7 member A1: GSPATT00002104001, GSPATT00006572001.
* S-(Hercyn-2-yl)-L-cysteine S-oxide <=> Ergothioneine. S-(Hercyn-2-yl)-L-cysteine S-oxide + Reduced acceptor <=> Ergothioneine + Pyruvate + Ammonia + Acceptor (R11023, EC 4.4.1.36). Catalysed by hercynylcysteine S-oxide lyase: GSPATT00020878001, GSPATT00025561001.
* N-Acetyl-alpha-D-galactosamine 1-phosphate <=> UDP-N-acetyl-D-galactosamine. UTP + N-Acetyl-alpha-D-galactosamine 1-phosphate <=> Diphosphate + UDP-N-acetyl-D-galactosamine (R10183, EC 2.7.7.83). Catalysed by UDP-N-acetylglucosamine/UDP-N-acetylgalactosamine diphosphorylase: GSPATT00006439001, GSPATT00011205001, GSPATT00011461001, GSPATT00013580001, GSPATT00015542001, GSPATT00016870001, GSPATT00020770001, GSPATT00021917001.
* N4-Acetylaminobutanal <=> 4-Acetamidobutanoate. N4-Acetylaminobutanal + NAD+ + H2O <=> 4-Acetamidobutanoate + NADH + H+ (R05050, EC 1.2.1.3). Catalysed by aldehyde dehydrogenase (NAD+): GSPATT00012439001; aldehyde dehydrogenase family 7 member A1: GSPATT00002104001, GSPATT00006572001.
* 5-Hydroxy-L-tryptophan <=> Serotonin. 5-Hydroxy-L-tryptophan <=> Serotonin + CO2 (R02701, EC 4.1.1.28). Catalysed by aromatic-L-amino-acid/L-tryptophan decarboxylase: GSPATT00035189001.
* 3,4-Dihydroxy-L-phenylalanine <=> Dopamine. 3,4-Dihydroxy-L-phenylalanine <=> Dopamine + CO2 (R02080, EC 4.1.1.28). Catalysed by aromatic-L-amino-acid/L-tryptophan decarboxylase: GSPATT00035189001.
* UDP-alpha-D-galactose <=> UDP-glucose. UDP-glucose <=> UDP-alpha-D-galactose (R00291, EC 5.1.3.2). Catalysed by UDP-glucose 4-epimerase: GSPATT00000765001.
* 2,5-Dioxopentanoate <=> 2-Oxoglutarate. 2,5-Dioxopentanoate + NADP+ + H2O <=> 2-Oxoglutarate + NADPH + H+ (R00264, EC 1.2.1.3). Catalysed by aldehyde dehydrogenase (NAD+): GSPATT00012439001.
* L-Ornithine <=> L-Glutamate 5-semialdehyde. L-Ornithine + 2-Oxoglutarate <=> L-Glutamate 5-semialdehyde + L-Glutamate (R00667, EC 2.6.1.13). Catalysed by ornithine--oxo-acid transaminase: GSPATT00021115001, GSPATT00023021001.
* GMP <=> Guanosine. GMP + H2O <=> Guanosine + Orthophosphate (R01227, EC 3.1.3.5). Catalysed by 5'-nucleotidase: GSPATT00012806001, GSPATT00018259001, GSPATT00032708001.
* 3-Phosphonooxypyruvate <=> O-Phospho-L-serine. O-Phospho-L-serine + 2-Oxoglutarate <=> 3-Phosphonooxypyruvate + L-Glutamate (R04173, EC 2.6.1.52). Catalysed by phosphoserine aminotransferase: GSPATT00009088001, GSPATT00030058001.
* Phenylpyruvate <=> L-Phenylalanine. L-Phenylalanine + 2-Oxoglutarate <=> Phenylpyruvate + L-Glutamate (R00694, EC 2.6.1.1, 2.6.1.5). Catalysed by tyrosine aminotransferase: GSPATT00000348001, GSPATT00003669001, GSPATT00006392001, GSPATT00009705001, PTMB.175c; aspartate aminotransferase, cytoplasmic: GSPATT00023219001, GSPATT00023966001; aspartate aminotransferase, mitochondrial: GSPATT00006416001, GSPATT00009723001, GSPATT00011187001, GSPATT00011477001.
* 1D-myo-Inositol 1,3,4-trisphosphate <=> 1D-myo-Inositol 1,3,4,6-tetrakisphosphate. ATP + 1D-myo-Inositol 1,3,4-trisphosphate <=> ADP + 1D-myo-Inositol 1,3,4,6-tetrakisphosphate (R03429, EC 2.7.1.159). Catalysed by inositol-1,3,4-trisphosphate 5/6-kinase / inositol-tetrakisphosphate 1-kinase: GSPATT00028192001, GSPATT00034987001.
* D-Glucuronate 1-phosphate <=> UDP-glucuronate. UTP + D-Glucuronate 1-phosphate <=> Diphosphate + UDP-glucuronate (R01381, EC 2.7.7.64). Catalysed by UDP-sugar pyrophosphorylase: GSPATT00032995001.
* O-Acetyl-L-serine + Hydrogen sulfide <=> L-Cysteine. O-Acetyl-L-serine + Hydrogen sulfide <=> L-Cysteine + Acetate (R00897, EC 2.5.1.47). Catalysed by cysteine synthase: GSPATT00022374001.
* Betaine aldehyde <=> Betaine. Betaine aldehyde + NAD+ + H2O <=> Betaine + NADH + 2 H+ (R02565, EC 1.2.1.8). Catalysed by aldehyde dehydrogenase family 7 member A1: GSPATT00002104001, GSPATT00006572001.
* Betaine aldehyde <=> Betaine. Betaine aldehyde + NADP+ + H2O <=> Betaine + NADPH + 2 H+ (R02566, EC 1.2.1.8). Catalysed by aldehyde dehydrogenase family 7 member A1: GSPATT00002104001, GSPATT00006572001.
* beta-L-Arabinose 1-phosphate <=> UDP-L-arabinose. UTP + beta-L-Arabinose 1-phosphate <=> Diphosphate + UDP-L-arabinose (R03077, EC 2.7.7.64). Catalysed by UDP-sugar pyrophosphorylase: GSPATT00032995001.
* Hexadecanoic acid <=> Palmitoyl-CoA. ATP + Hexadecanoic acid + CoA <=> AMP + Palmitoyl-CoA + Diphosphate (R01280, EC 6.2.1.3). Catalysed by long-chain-fatty-acid---CoA ligase: GSPATT00000791001, GSPATT00005296001, GSPATT00008458001, GSPATT00009128001, GSPATT00012381001, GSPATT00012964001, GSPATT00015769001, GSPATT00018093001; long-chain-fatty-acid---CoA ligase: GSPATT00003965001, GSPATT00009954001, GSPATT00013937001, GSPATT00027279001.
* Ubiquinone + NADH + H+ => Ubiquinol + NAD+. Ubiquinone + NADH + H+ + 4 H+ <=> Ubiquinol + NAD+ + 4 H+ (R11945, EC 7.1.1.2). Catalysed by NADH dehydrogenase (ubiquinone) Fe-S protein 1: GSPATT00005337001, GSPATT00009080001, GSPATT00025182001; NADH dehydrogenase (ubiquinone) Fe-S protein 8: GSPATT00009248001, GSPATT00019753001, GSPATT00020065001, GSPATT00022307001; NADH dehydrogenase (ubiquinone) flavoprotein 1: GSPATT00021369001, GSPATT00027584001, GSPATT00032834001, GSPATT00036838001; NADH dehydrogenase (ubiquinone) flavoprotein 2: GSPATT00000259001, GSPATT00000852001, GSPATT00003580001, GSPATT00008679001, PTMB.256c.
